AGORA2 Staphylococcus epidermidis FRI909: Beta-alanine metabolism
Organism: Staphylococcus epidermidis FRI909
8 reactions and 15 genes.

1. Aminobutyraldehyde Dehydrogenase (ABUTD), EC 1.2.1.-, 1.2.1.19, 1.2.1.3
   4-Aminobutanal + H2O + NAD+ => 4-Aminobutanoate + 2 H+ + NADH  (cytosol)
   Genes: (WP_002458202.1 or GSEF_RS00240 or WP_002458718.1 or WP_002458206.1 or WP_002458566.1 or GSEF_RS01435) or (GSEF_RS08715 or WP_002457472.1)

2. 4-Aminobutyraldehyde:nad[c]+ oxidoreductase (ABUTR), EC 1.2.1.3
   4-Aminobutanal + H2O + NADP+ <=> 4-Aminobutanoate + 2 H+ + NADPH  (cytosol)
   Genes: GSEF_RS01435 or WP_002458566.1 or WP_002458206.1 or WP_002458202.1 or WP_002458718.1 or GSEF_RS00240

3. Aspartate 1-Decarboxylase (ASP1DC), EC 4.1.1.11, 4.1.1.15
   L-aspartate + H+ => beta-alanine + CO2  (cytosol)
   Genes: 764544.3.1680.peg

4. B-alanine-pyruvate aminotransferase (APATr), EC 2.6.1.18
   beta-alanine + Pyruvate <=> L-alanine + 3-oxopropanoate  (cytosol)
   Genes: WP_002457845.1

5. N-(D-1-carboxyethyl)-beta-alanine:NAD+ oxidoreductase(beta-alanine-forming) (CEBALAOR)
   beta-Alanopine + H2O + NAD+ <=> beta-alanine + H+ + NADH + Pyruvate  (cytosol)
   Genes: GSEF_RS07430

6. N-Acetyl-beta-alanine amidohydrolase (NABALAAH)
   H2O + N-Acetyl-beta-alanine <=> Acetate + beta-alanine  (cytosol)
   Genes: WP_002457630.1 or GSEF_RS07645

7. beta-Alanyl-CoA cmmonia-lyase (BACOAAL)
   beta-Alanyl-CoA <=> H+ + Ammonium + acryloyl-CoA(4-)  (cytosol)
   Genes: GSEF_RS10710 or WP_002457189.1

8. Beta-Aminopropion Aldehyde:NAD+ Oxidoreductase (BAMPPALDOX)
   beta-Aminopropion aldehyde + H2O + NAD+ => beta-alanine + 2 H+ + NADH  (cytosol)
   Genes: WP_002458718.1 or GSEF_RS00240 or WP_002458202.1 or WP_002458566.1 or WP_002458206.1 or GSEF_RS01435

Genes: WP_002458202.1, GSEF_RS00240, WP_002458718.1, WP_002458206.1, WP_002458566.1, GSEF_RS01435, GSEF_RS08715, WP_002457472.1, WP_002457845.1, 764544.3.1680.peg, GSEF_RS10710, WP_002457189.1, GSEF_RS07430, WP_002457630.1, GSEF_RS07645